One subsystem of AGORA2 Staphylococcus epidermidis M0881, a genome-scale metabolic model of Staphylococcus epidermidis M0881, version 2.01: 14 reactions and 26 genes.

1. ATP:erythritol 4-phosphotransferase
   ATP + Erythritol ⇌ ADP + D-Erythritol 4-phosphate  (cytosol)
   Genes: glpK [WP_001829522.1] or B467_RS08550

2. D-Fructose 1-Phosphate D-Glyceraldehyde-3-Phosphate-Lyase, EC 4.1.2.13
   D-Fructose 1-phosphate ⇌ Dihydroxyacetone phosphate + D-Glyceraldehyde  (cytosol)
   Genes: B467_RS04855

3. Triokinase, EC 2.7.1.28
   ATP + D-Glyceraldehyde → ADP + Glyceraldehyde 3-phosphate + H+  (cytosol)
   Genes: WP_002456129.1 or B467_RS10780 or WP_002456652.1 or B467_RS03545

4. Fucokinase, EC 2.7.1.52
   ATP + L-fucose → ADP + L-Fucose 1-phosphate + H+  (cytosol)
   Genes: pfkB [WP_002438878.1] or B467_RS11005

5. Hexokinase (D-Mannose:ATP), EC 2.7.1.1, 2.7.1.7
   ATP + D-Mannose → ADP + H+ + D-Mannose 6-phosphate  (cytosol)

6. Mannose-6-Phosphate Isomerase, EC 5.3.1.8
   D-Mannose 6-phosphate ⇌ D-Fructose 6-phosphate  (cytosol)
   Genes: (B467_RS02415 or WP_002457131.1 or manA [WP_001831892.1]) or B467_RS04760

7. ADP:D-fructose-6-phosphate 1-phosphotransferase
   ADP + D-Fructose 6-phosphate ⇌ AMP + D-Fructose 1,6-bisphosphate + H+  (cytosol)
   Genes: WP_001832325.1 or WP_002456726.1 or B467_RS03155

8. ITP:D-fructose-6-phosphate 1-phosphotransferase
   D-Fructose 6-phosphate + ITP(3-) ⇌ D-Fructose 1,6-bisphosphate + H+ + IDP(3-)  (cytosol)
   Genes: B467_RS12025 or B467_RS12020 or EQW00_RS11005 [WP_001832278.1]

9. UTP:D-Fructose-6-Phosphate 1-Phosphotransferase
   D-Fructose 6-phosphate + UTP → D-Fructose 1,6-bisphosphate + H+ + UDP  (cytosol)
   Genes: B467_RS12025 or EQW00_RS11005 [WP_001832278.1] or B467_RS12020

10. Phosphomannomutase, EC 5.4.2.8
   D-Mannose 1-phosphate ⇌ D-Mannose 6-phosphate  (cytosol)
   Genes: B467_RS03350

11. salicylaldehyde:NAD+ oxidoreductase
   H2O + NAD+ + Salicylaldehyde ⇌ 2 H+ + NADH + Salicylic acid, o-Hydroxybenzoic acid  (cytosol)
   Genes: B467_RS08110 or EQW00_RS07295 [WP_001831123.1]

12. xylose isomerase, EC 5.3.1.5
   D-glucose ⇌ D-Fructose  (cytosol)
   Genes: B467_RS10140 or EQW00_RS09345 [WP_001831993.1]

13. Hexokinase (D-Fructose:ATP), EC 2.7.1.1, 2.7.1.4
   ATP + D-Fructose → ADP + D-Fructose 6-phosphate + H+  (cytosol)
   Genes: WP_002457063.1 or B467_RS05490

14. UTP:D-Tagatose 6-phosphate 1-phosphotransferase
   D-Tagatose 6-phosphate + UTP ⇌ H+ + D-Tagatose 1,6-biphosphate + UDP  (cytosol)
   Genes: B467_RS12025 or B467_RS12020 or EQW00_RS11005 [WP_001832278.1]

Genes: WP_001832325.1, WP_002456726.1, B467_RS03155, glpK, B467_RS08550, B467_RS04855, pfkB, B467_RS11005, WP_002457063.1, B467_RS05490, B467_RS12025, B467_RS12020, EQW00_RS11005, B467_RS02415, WP_002457131.1, manA, B467_RS04760, B467_RS03350, B467_RS08110, EQW00_RS07295, WP_002456129.1, B467_RS10780, WP_002456652.1, B467_RS03545, B467_RS10140, EQW00_RS09345

Subsystem: Fructose and mannose metabolism